Pathway: Valine, leucine and isoleucine biosynthesis - Altererythrobacter sp. N1
KEGG pathway altn00290
Organism: Altererythrobacter sp. N1 (Prokaryotes > Bacteria > Alphaproteobacteria > Altererythrobacter)
Projected from a reference pathway through KEGG orthologs, so not all of it need apply to this organism.
Only part of this genome's gene assignments is listed here.
Class: Metabolism > Amino acid metabolism

## Valine/isoleucine biosynthesis, pyruvate => valine / 2-oxobutanoate => isoleucine (module M00019, complete in this genome)
1. Pyruvate => (S)-2-Acetolactate. (S)-2-Acetolactate + CO2 <=> 2 Pyruvate (R00226, EC 2.2.1.6). Catalysed by acetolactate synthase I/III small subunit: ilvN (LBX01_12460).
2. (S)-2-Acetolactate <=> 3-Hydroxy-3-methyl-2-oxobutanoic acid (R05071, EC 1.1.1.86). Catalysed by ketol-acid reductoisomerase: ilvC (LBX01_12465).
3. 3-Hydroxy-3-methyl-2-oxobutanoic acid <=> (R)-2,3-Dihydroxy-3-methylbutanoate. (R)-2,3-Dihydroxy-3-methylbutanoate + NADP+ <=> 3-Hydroxy-3-methyl-2-oxobutanoic acid + NADPH + H+ (R04440, EC 1.1.1.86). Catalysed by ketol-acid reductoisomerase: ilvC.
- Alternative to steps 2-3: (S)-2-Acetolactate => (R)-2,3-Dihydroxy-3-methylbutanoate. (R)-2,3-Dihydroxy-3-methylbutanoate + NADP+ <=> (S)-2-Acetolactate + NADPH + H+ (R04439, EC 1.1.1.86). Catalysed by ketol-acid reductoisomerase: ilvC.
4. (R)-2,3-Dihydroxy-3-methylbutanoate => 3-Methyl-2-oxobutanoic acid. (R)-2,3-Dihydroxy-3-methylbutanoate <=> 3-Methyl-2-oxobutanoic acid + H2O (R04441, EC 4.2.1.9). Catalysed by dihydroxy-acid dehydratase: ilvD (LBX01_11685).
5. 3-Methyl-2-oxobutanoic acid => L-Valine. Reaction R01214.
6. New starting compound: 2-Oxobutanoate => (S)-2-Aceto-2-hydroxybutanoate. Pyruvate + 2-Oxobutanoate <=> (S)-2-Aceto-2-hydroxybutanoate + CO2 (R08648, EC 2.2.1.6). Catalysed by acetolactate synthase I/III small subunit: ilvN.
7. (S)-2-Aceto-2-hydroxybutanoate <=> (R)-3-Hydroxy-3-methyl-2-oxopentanoate (R05069, EC 1.1.1.86). Catalysed by ketol-acid reductoisomerase: ilvC.
8. (R)-3-Hydroxy-3-methyl-2-oxopentanoate <=> (R)-2,3-Dihydroxy-3-methylpentanoate. (R)-2,3-Dihydroxy-3-methylpentanoate + NADP+ <=> (R)-3-Hydroxy-3-methyl-2-oxopentanoate + NADPH + H+ (R05068, EC 1.1.1.86). Catalysed by ketol-acid reductoisomerase: ilvC.
9. (R)-2,3-Dihydroxy-3-methylpentanoate => (S)-3-Methyl-2-oxopentanoic acid. (R)-2,3-Dihydroxy-3-methylpentanoate <=> (S)-3-Methyl-2-oxopentanoic acid + H2O (R05070, EC 4.2.1.9). Catalysed by dihydroxy-acid dehydratase: ilvD.
10. (S)-3-Methyl-2-oxopentanoic acid => L-Isoleucine. Reaction R02199.

## Leucine biosynthesis, 2-oxoisovalerate => 2-oxoisocaproate (module M00432, complete in this genome)
1. 3-Methyl-2-oxobutanoic acid + Acetyl-CoA => alpha-Isopropylmalate. alpha-Isopropylmalate + CoA <=> Acetyl-CoA + 3-Methyl-2-oxobutanoic acid + H2O (R01213, EC 2.3.3.13). Catalysed by 2-isopropylmalate synthase: leuA (LBX01_12475).
2. alpha-Isopropylmalate <=> (2R,3S)-3-Isopropylmalate. alpha-Isopropylmalate <=> 2-Isopropylmaleate + H2O (R03968, EC 4.2.1.33). Catalysed by 3-isopropylmalate/(R)-2-methylmalate dehydratase large subunit: leuC (LBX01_06520); 3-isopropylmalate/(R)-2-methylmalate dehydratase small subunit: leuD (LBX01_06505). Then: (2R,3S)-3-Isopropylmalate <=> 2-Isopropylmaleate + H2O (R04001, EC 4.2.1.33). Catalysed by 3-isopropylmalate/(R)-2-methylmalate dehydratase large subunit: leuC; 3-isopropylmalate/(R)-2-methylmalate dehydratase small subunit: leuD.
3. (2R,3S)-3-Isopropylmalate => 4-Methyl-2-oxopentanoate. (2R,3S)-3-Isopropylmalate + NAD+ <=> (2S)-2-Isopropyl-3-oxosuccinate + NADH + H+ (R04426, EC 1.1.1.85). Catalysed by 3-isopropylmalate dehydrogenase: leuB (LBX01_07625). Then: 4-Methyl-2-oxopentanoate + CO2 <=> (2S)-2-Isopropyl-3-oxosuccinate (R01652). Non-enzymatic.

## Isoleucine biosynthesis, pyruvate => 2-oxobutanoate (module M00535, partly present)
1. Pyruvate => (R)-2-Methylmalate. Reaction R07399.
2. (R)-2-Methylmalate => 2-Methylmaleate. (R)-2-Methylmalate <=> 2-Methylmaleate + H2O (R03896, EC 4.2.1.35). Catalysed by 3-isopropylmalate/(R)-2-methylmalate dehydratase large subunit: leuC; 3-isopropylmalate/(R)-2-methylmalate dehydratase small subunit: leuD.
3. 2-Methylmaleate => D-erythro-3-Methylmalate. 2-Methylmaleate + H2O <=> D-erythro-3-Methylmalate (R03898, EC 4.2.1.35). Catalysed by 3-isopropylmalate/(R)-2-methylmalate dehydratase large subunit: leuC; 3-isopropylmalate/(R)-2-methylmalate dehydratase small subunit: leuD.
4. D-erythro-3-Methylmalate => 2-Oxobutanoate. 2-Oxobutanoate + CO2 + NADH + H+ <=> D-erythro-3-Methylmalate + NAD+ (R00994, EC 1.1.1.85). Catalysed by 3-isopropylmalate dehydrogenase: leuB.

## Further reactions
- L-Threonine => 2-Oxobutanoate. L-Threonine <=> 2-Oxobutanoate + Ammonia (R00996, EC 4.3.1.19). Catalysed by threonine dehydratase: LBX01_09115.
- 3-Methyl-2-oxobutanoic acid => L-Valine. L-Valine + H2O + NAD+ <=> 3-Methyl-2-oxobutanoic acid + Ammonia + NADH + H+ (R01434, EC 1.4.1.9). Catalysed by leucine dehydrogenase: LBX01_14710.
- (S)-3-Methyl-2-oxopentanoic acid => L-Isoleucine. L-Isoleucine + NAD+ + H2O <=> (S)-3-Methyl-2-oxopentanoic acid + Ammonia + NADH + H+ (R02196, EC 1.4.1.9). Catalysed by leucine dehydrogenase: LBX01_14710.
- L-Leucine <=> 4-Methyl-2-oxopentanoate. L-Leucine + H2O + NAD+ <=> 4-Methyl-2-oxopentanoate + Ammonia + NADH + H+ (R01088, EC 1.4.1.9). Catalysed by leucine dehydrogenase: LBX01_14710.

## Modules complete in this genome
- Valine/isoleucine biosynthesis, pyruvate => valine / 2-oxobutanoate => isoleucine (M00019)
- Isoleucine biosynthesis, threonine => 2-oxobutanoate => isoleucine (M00570)
- Leucine biosynthesis, 2-oxoisovalerate => 2-oxoisocaproate (M00432)
